# 1-Acyl-sn-glycero-3-phosphoglycerol (N-C12:0) metabolism (SMP0678013)

Organism: Helicobacter pylori (strain ATCC 700392 / 26695)
Category: Metabolite Pathway / Metabolic
Propagated by homology from SMP0653493

## Description
The metabolism of 1-Acyl-sn-glycero-3-phosphoethanolamine compounds represents a tightly coordinated sequence of biosynthetic and degradative processes that connect lipid metabolism with central carbon pathways such as glycolysis. The pathway typically begins with the formation of glycerol 3-phosphate, generated through the NADPH-dependent reduction of dihydroxyacetone phosphate (DHAP) by glycerol-3-phosphate dehydrogenase, linking the lipid pathway to glycolytic intermediates. This glycerol 3-phosphate then serves as a foundational scaffold for phospholipid biosynthesis. In the first acylation step, glycerol-3-phosphate acyltransferase transfers an acyl group from a corresponding acyl-CoA (such as lauroyl-, myristoyl-, or palmitoyl-CoA) to the sn-1 position, producing a lysophosphatidic acid (LysoPA) species. A second acyl chain, typically unsaturated, is added at the sn-2 position by 1-acylglycerol-3-phosphate O-acyltransferase, forming a fully acylated phosphatidic acid (PA). This PA is then activated by CDP-diglyceride synthetase using cytidine triphosphate (CTP) to yield CDP-diacylglycerol (CDP-DG), a key intermediate in the biosynthesis of phospholipids. Through the action of phosphatidylserine synthase, L-serine is incorporated to form phosphatidylserine (PS), which is subsequently decarboxylated by phosphatidylserine decarboxylase to produce phosphatidylethanolamine (PE). This PE can then undergo N-acylation of its ethanolamine headgroup, catalyzed by phospholipase A1, which transfers an additional acyl group (often saturated) from an acyl-CoA to form 1-Acyl-sn-glycero-3-phosphoethanolamine (N-acyl-PE). At this point, the N-acyl-PE molecule may function as a membrane-associated signaling or structural lipid. However, it can also be routed back into central metabolism. Glycerophosphoryl diester phosphodiesterase hydrolyzes the compound to yield 1-acyl-sn-glycerol 3-phosphate, ethanolamine, and a proton. The liberated ethanolamine is further catabolized by ethanolamine ammonia-lyase, which converts it into acetaldehyde and ammonia. Acetaldehyde is then oxidized by acetaldehyde dehydrogenase in the presence of NAD⁺ and Coenzyme A to form acetyl-CoA, a core metabolic intermediate that feeds directly into the TCA cycle or glycolysis via the acetyl-CoA.